# Peptidoglycan biosynthesis - Vibrio sp. NTOU-M3
KEGG pathway vio00550
Organism: Vibrio sp. NTOU-M3 (Prokaryotes > Bacteria > other Gammaproteobacteria > Vibrio)
Derived from the reference map by orthology, which does not show that the pathway is active here.
Only part of this genome's gene assignments is listed here.
Class: Metabolism > Glycan biosynthesis and metabolism

## Reactions
* UDP-N-acetyl-alpha-D-glucosamine => UDP-N-acetyl-3-(1-carboxyvinyl)-D-glucosamine. Phosphoenolpyruvate + UDP-N-acetyl-alpha-D-glucosamine <=> UDP-N-acetyl-3-(1-carboxyvinyl)-D-glucosamine + Orthophosphate (R00660, EC 2.5.1.7). Catalysed by UDP-N-acetylglucosamine 1-carboxyvinyltransferase: murA (AB2S62_12815).
* UDP-N-acetyl-3-(1-carboxyvinyl)-D-glucosamine => UDP-N-acetylmuramate. UDP-N-acetylmuramate + NAD+ <=> UDP-N-acetyl-3-(1-carboxyvinyl)-D-glucosamine + NADH + H+ (R03191, EC 1.3.1.98). Catalysed by UDP-N-acetylmuramate dehydrogenase: murB (AB2S62_00835).
* UDP-N-acetylmuramate => UDP-N-acetylmuramoyl-L-alanine. ATP + UDP-N-acetylmuramate + L-Alanine <=> ADP + Orthophosphate + UDP-N-acetylmuramoyl-L-alanine (R03193, EC 6.3.2.8). Catalysed by UDP-N-acetylmuramate--alanine ligase: murC (AB2S62_11700).
* UDP-N-acetylmuramoyl-L-alanine => UDP-N-acetylmuramoyl-L-alanyl-D-glutamate. ATP + UDP-N-acetylmuramoyl-L-alanine + D-Glutamate <=> ADP + Orthophosphate + UDP-N-acetylmuramoyl-L-alanyl-D-glutamate (R02783, EC 6.3.2.9). Catalysed by UDP-N-acetylmuramoylalanine--D-glutamate ligase: murD (AB2S62_11715).
* UDP-N-acetylmuramoyl-L-alanyl-gamma-D-glutamyl-L-lysine + D-Alanyl-D-alanine => UDPMurNAc(oyl-L-Ala-D-gamma-Glu-L-Lys-D-Ala-D-Ala). ATP + UDP-N-acetylmuramoyl-L-alanyl-gamma-D-glutamyl-L-lysine + D-Alanyl-D-alanine <=> ADP + Orthophosphate + UDPMurNAc(oyl-L-Ala-D-gamma-Glu-L-Lys-D-Ala-D-Ala) (R04573, EC 6.3.2.10). Catalysed by UDP-N-acetylmuramoyl-tripeptide--D-alanyl-D-alanine ligase: murF (AB2S62_11725).
* UDPMurNAc(oyl-L-Ala-D-gamma-Glu-L-Lys-D-Ala-D-Ala) + di-trans,poly-cis-Undecaprenyl phosphate => MurAc(oyl-L-Ala-D-gamma-Glu-L-Lys-D-Ala-D-Ala)-diphospho-undecaprenol. UDPMurNAc(oyl-L-Ala-D-gamma-Glu-L-Lys-D-Ala-D-Ala) + di-trans,poly-cis-Undecaprenyl phosphate <=> UMP + MurAc(oyl-L-Ala-D-gamma-Glu-L-Lys-D-Ala-D-Ala)-diphospho-undecaprenol (R05629, EC 2.7.8.13). Catalysed by phospho-N-acetylmuramoyl-pentapeptide-transferase: mraY (AB2S62_11720).
* MurAc(oyl-L-Ala-D-gamma-Glu-L-Lys-D-Ala-D-Ala)-diphospho-undecaprenol => Undecaprenyl-diphospho-N-acetylmuramoyl-(N-acetylglucosamine)-L-alanyl-gamma-D-glutamyl-L-lysyl-D-alanyl-D-alanine. MurAc(oyl-L-Ala-D-gamma-Glu-L-Lys-D-Ala-D-Ala)-diphospho-undecaprenol + UDP-N-acetyl-alpha-D-glucosamine <=> Undecaprenyl-diphospho-N-acetylmuramoyl-(N-acetylglucosamine)-L-alanyl-gamma-D-glutamyl-L-lysyl-D-alanyl-D-alanine + UDP (R05662, EC 2.4.1.227). Catalysed by UDP-N-acetylglucosamine--N-acetylmuramyl-(pentapeptide) pyrophosphoryl-undecaprenol N-acetylglucosamine transferase: murG (AB2S62_11705).
* UDP-N-acetylmuramoyl-L-alanyl-D-glutamate => UDP-N-acetylmuramoyl-L-alanyl-gamma-D-glutamyl-meso-2,6-diaminopimelate. ATP + UDP-N-acetylmuramoyl-L-alanyl-D-glutamate + meso-2,6-Diaminoheptanedioate <=> ADP + Orthophosphate + UDP-N-acetylmuramoyl-L-alanyl-gamma-D-glutamyl-meso-2,6-diaminopimelate (R02788, EC 6.3.2.13). Catalysed by UDP-N-acetylmuramoyl-L-alanyl-D-glutamate--2,6-diaminopimelate ligase: murE (AB2S62_11730).
* UDP-N-acetylmuramoyl-L-alanyl-gamma-D-glutamyl-meso-2,6-diaminopimelate + D-Alanyl-D-alanine => UDP-N-acetylmuramoyl-L-alanyl-D-glutamyl-6-carboxy-L-lysyl-D-alanyl-D-alanine. ATP + UDP-N-acetylmuramoyl-L-alanyl-gamma-D-glutamyl-meso-2,6-diaminopimelate + D-Alanyl-D-alanine <=> ADP + Orthophosphate + UDP-N-acetylmuramoyl-L-alanyl-D-glutamyl-6-carboxy-L-lysyl-D-alanyl-D-alanine (R04617, EC 6.3.2.10). Catalysed by UDP-N-acetylmuramoyl-tripeptide--D-alanyl-D-alanine ligase: murF.
* UDP-N-acetylmuramoyl-L-alanyl-D-glutamyl-6-carboxy-L-lysyl-D-alanyl-D-alanine + di-trans,poly-cis-Undecaprenyl phosphate => Undecaprenyl-diphospho-N-acetylmuramoyl-L-alanyl-D-glutamyl-meso-2,6-diaminopimeloyl-D-alanyl-D-alanine. UDP-N-acetylmuramoyl-L-alanyl-D-glutamyl-6-carboxy-L-lysyl-D-alanyl-D-alanine + di-trans,poly-cis-Undecaprenyl phosphate <=> UMP + Undecaprenyl-diphospho-N-acetylmuramoyl-L-alanyl-D-glutamyl-meso-2,6-diaminopimeloyl-D-alanyl-D-alanine (R05630, EC 2.7.8.13). Catalysed by phospho-N-acetylmuramoyl-pentapeptide-transferase: mraY.
* Undecaprenyl-diphospho-N-acetylmuramoyl-L-alanyl-D-glutamyl-meso-2,6-diaminopimeloyl-D-alanyl-D-alanine => Undecaprenyl-diphospho-N-acetylmuramoyl-(N-acetylglucosamine)-L-alanyl-D-glutamyl-meso-2,6-diaminopimeloyl-D-alanyl-D-alanine. Undecaprenyl-diphospho-N-acetylmuramoyl-L-alanyl-D-glutamyl-meso-2,6-diaminopimeloyl-D-alanyl-D-alanine + UDP-N-acetyl-alpha-D-glucosamine <=> Undecaprenyl-diphospho-N-acetylmuramoyl-(N-acetylglucosamine)-L-alanyl-D-glutamyl-meso-2,6-diaminopimeloyl-D-alanyl-D-alanine + UDP (R05032, EC 2.4.1.227). Catalysed by UDP-N-acetylglucosamine--N-acetylmuramyl-(pentapeptide) pyrophosphoryl-undecaprenol N-acetylglucosamine transferase: murG.
* UDP-N-acetyl-3-(1-carboxyvinyl)-D-glucosamine => UDP-N-acetylmuramate. UDP-N-acetylmuramate + NADP+ <=> UDP-N-acetyl-3-(1-carboxyvinyl)-D-glucosamine + NADPH + H+ (R03192, EC 1.3.1.98). Catalysed by UDP-N-acetylmuramate dehydrogenase: murB.
* D-Alanine <=> D-Alanyl-D-alanine. ATP + 2 D-Alanine <=> ADP + Orthophosphate + D-Alanyl-D-alanine (R01150, EC 6.3.2.4). Catalysed by D-alanine-D-alanine ligase: AB2S62_21450.
* trans,trans-Farnesyl diphosphate => di-trans,poly-cis-Undecaprenyl diphosphate. trans,trans-Farnesyl diphosphate + 8 Isopentenyl diphosphate <=> di-trans,poly-cis-Undecaprenyl diphosphate + 8 Diphosphate (R06447, EC 2.5.1.31). Catalysed by undecaprenyl diphosphate synthase: AB2S62_03320.
* di-trans,poly-cis-Undecaprenyl diphosphate => di-trans,poly-cis-Undecaprenyl phosphate. di-trans,poly-cis-Undecaprenyl diphosphate + H2O <=> di-trans,poly-cis-Undecaprenyl phosphate + Orthophosphate (R05627, EC 3.6.1.27). Catalysed by undecaprenyl-diphosphatase: AB2S62_12340; undecaprenyl-diphosphatase: AB2S62_02300.

## Other genes on the map
* AB2S62_11735: penicillin-binding transpeptidase domain-containing protein [K03587; EC 3.4.16.4]
* ftsW (AB2S62_11710): (GenBank) cell division protein FtsW [K03588; EC 2.4.99.28]
* mrcB (AB2S62_12105): (GenBank) penicillin-binding protein 1B [K05365; EC 2.4.99.28, 3.4.16.4]
* AB2S62_01060: penicillin-binding protein 1A [K05366; EC 2.4.99.28, 3.4.16.4]
* mrdA (AB2S62_03600): (GenBank) penicillin-binding protein 2 [K05515; EC 3.4.16.4]
* rodA (AB2S62_03595): (GenBank) rod shape-determining protein RodA [K05837; EC 2.4.99.28]
* AB2S62_03585: serine hydrolase [K07258; EC 3.4.16.4]
* AB2S62_16950: serine hydrolase [K07258; EC 3.4.16.4]
* dacB (AB2S62_11990): (GenBank) serine-type D-Ala-D-Ala carboxypeptidase [K07259; EC 3.4.16.4, 3.4.21.-]
